# Biosynthesis of secondary metabolites - Streptomyces griseorubiginosus (part 3 of 3)
KEGG pathway sge01110
Organism: Streptomyces griseorubiginosus (Prokaryotes > Bacteria > Actinomycetota > Streptomyces)
Derived from the reference map by orthology, which does not show that the pathway is active here.

Further reactions:
- Phosphatidyl-N-methylethanolamine <=> Phosphatidyl-N-dimethylethanolamine. S-Adenosyl-L-methionine + Phosphatidyl-N-methylethanolamine <=> S-Adenosyl-L-homocysteine + Phosphatidyl-N-dimethylethanolamine (R03424, EC 2.1.1.71). Catalysed by phosphatidylethanolamine/phosphatidyl-N-methylethanolamine N-methyltransferase: rsmA.
- Phosphatidyl-N-dimethylethanolamine <=> Phosphatidylcholine. S-Adenosyl-L-methionine + Phosphatidyl-N-dimethylethanolamine <=> S-Adenosyl-L-homocysteine + Phosphatidylcholine (R01320, EC 2.1.1.71). Catalysed by phosphatidylethanolamine/phosphatidyl-N-methylethanolamine N-methyltransferase: rsmA.
- ADP <=> ATP. ATP + NDP <=> ADP + Nucleoside triphosphate (R00331, EC 2.7.4.6). Catalysed by nucleoside-diphosphate kinase: ndkA (DWG14_05549).
- L-Ornithine <=> L-Glutamate 5-semialdehyde. L-Ornithine + 2-Oxoglutarate <=> L-Glutamate 5-semialdehyde + L-Glutamate (R00667, EC 2.6.1.13). Catalysed by ornithine--oxo-acid transaminase: pigE (DWG14_01396), rocD (DWG14_07269).
- L-Glutamate 5-semialdehyde <=> L-Glutamyl 5-phosphate. L-Glutamate 5-semialdehyde + Orthophosphate + NADP+ <=> L-Glutamyl 5-phosphate + NADPH + H+ (R03313, EC 1.2.1.41). Catalysed by glutamate-5-semialdehyde dehydrogenase: proA_3 (DWG14_05592).
- N-Acetyl-L-glutamate 5-semialdehyde <=> N-Acetyl-L-glutamate 5-phosphate. N-Acetyl-L-glutamate 5-semialdehyde + Orthophosphate + NADP+ <=> N-Acetyl-L-glutamate 5-phosphate + NADPH + H+ (R03443, EC 1.2.1.38). Catalysed by N-acetyl-gamma-glutamyl-phosphate reductase: argC (DWG14_06901).
- N-Methylputrescine <=> 1-Methylpyrrolinium. N-Methylputrescine + Oxygen + H+ <=> 1-Methylpyrrolinium + Hydrogen peroxide + Ammonia (R04027, EC 1.4.3.21). Catalysed by primary-amine oxidase: DWG14_01996.
- S-Adenosylmethioninamine + Putrescine <=> Spermidine. S-Adenosylmethioninamine + Putrescine <=> 5'-Methylthioadenosine + Spermidine (R01920, EC 2.5.1.16). Catalysed by spermidine synthase: speE_2 (DWG14_03968).
- sn-Glycerol 3-phosphate <=> Glycerone phosphate. sn-Glycerol 3-phosphate + NAD+ <=> Glycerone phosphate + NADH + H+ (R00842, EC 1.1.1.94). Catalysed by glycerol-3-phosphate dehydrogenase (NAD(P)+): gpsA (DWG14_02498).
- sn-Glycerol 3-phosphate <=> Glycerone phosphate. sn-Glycerol 3-phosphate + NADP+ <=> Glycerone phosphate + NADPH + H+ (R00844, EC 1.1.1.94). Catalysed by glycerol-3-phosphate dehydrogenase (NAD(P)+): gpsA.
- sn-Glycerol 3-phosphate <=> Glycerone phosphate. sn-Glycerol 3-phosphate + FAD <=> Glycerone phosphate + FADH2 (R00848, EC 1.1.5.3). Catalysed by glycerol-3-phosphate dehydrogenase: glpD2_1 (DWG14_03364), glpD (DWG14_06813), glpD2_2 (DWG14_07684).
- D-Ribulose 5-phosphate <=> D-Xylulose 5-phosphate (R01529, EC 5.1.3.1). Catalysed by ribulose-phosphate 3-epimerase: rpe (DWG14_07030).
- 2-Polyprenyl-6-methoxy-1,4-benzoquinone <=> 2-Polyprenyl-3-methyl-6-methoxy-1,4-benzoquinone. 2-Polyprenyl-6-methoxy-1,4-benzoquinone + S-Adenosyl-L-methionine <=> 2-Polyprenyl-3-methyl-6-methoxy-1,4-benzoquinone + S-Adenosyl-L-homocysteine (R08774). Catalysed by demethylmenaquinone methyltransferase / 2-methoxy-6-polyprenyl-1,4-benzoquinol methylase: menG_1.
- D-Fructose 6-phosphate <=> D-Fructose 1,6-bisphosphate. ATP + D-Fructose 6-phosphate <=> ADP + D-Fructose 1,6-bisphosphate (R00756, EC 2.7.1.11). Catalysed by ATP-dependent phosphofructokinase / diphosphate-dependent phosphofructokinase: pfp_1 (DWG14_00310), pfkA2_1 (DWG14_02720), pfp_2 (DWG14_06211), pfkA2_2 (DWG14_07280).
- D-Fructose 1,6-bisphosphate <=> Glycerone phosphate + D-Glyceraldehyde 3-phosphate (R01068, EC 4.1.2.13). Catalysed by fructose-bisphosphate aldolase, class II: fba (DWG14_03964), kbaY (DWG14_07641).
- D-Glyceraldehyde 3-phosphate <=> Glycerone phosphate (R01015, EC 5.3.1.1). Catalysed by triosephosphate isomerase (TIM): tpiA (DWG14_06437).
- D-Glyceraldehyde 3-phosphate <=> 3-Phospho-D-glyceroyl phosphate. D-Glyceraldehyde 3-phosphate + Orthophosphate + NAD+ <=> 3-Phospho-D-glyceroyl phosphate + NADH + H+ (R01061, EC 1.2.1.12). Catalysed by glyceraldehyde 3-phosphate dehydrogenase (phosphorylating): gap2_1 (DWG14_00300), gap2_2 (DWG14_00774), gap2_3 (DWG14_06435), gap2_4 (DWG14_07628).
- D-Glyceraldehyde 3-phosphate + D-Fructose 6-phosphate <=> D-Erythrose 4-phosphate + D-Xylulose 5-phosphate. D-Fructose 6-phosphate + D-Glyceraldehyde 3-phosphate <=> D-Erythrose 4-phosphate + D-Xylulose 5-phosphate (R01067, EC 2.2.1.1). Catalysed by transketolase: dxs_1 (DWG14_00004), tktB_1 (DWG14_00005), tkt_1 (DWG14_01543), tkt_2 (DWG14_01710), dxs_4 (DWG14_04064), tktB_2 (DWG14_04065), tkt_3 (DWG14_06446).
- D-Glyceraldehyde 3-phosphate + Sedoheptulose 7-phosphate <=> D-Xylulose 5-phosphate + D-Ribose 5-phosphate. Sedoheptulose 7-phosphate + D-Glyceraldehyde 3-phosphate <=> D-Ribose 5-phosphate + D-Xylulose 5-phosphate (R01641, EC 2.2.1.1). Catalysed by transketolase: dxs_1, tktB_1, tkt_1, tkt_2, dxs_4, tktB_2, tkt_3.
- D-Ribose 5-phosphate <=> 5-Phospho-alpha-D-ribose 1-diphosphate. ATP + D-Ribose 5-phosphate <=> AMP + 5-Phospho-alpha-D-ribose 1-diphosphate (R01049, EC 2.7.6.1). Catalysed by ribose-phosphate pyrophosphokinase: prs (DWG14_04935).
- D-Ribose 5-phosphate <=> D-Ribulose 5-phosphate (R01056, EC 5.3.1.6). Catalysed by ribose 5-phosphate isomerase B: rpiB_1 (DWG14_05515), rpiB_2 (DWG14_07647).
- D-Glyceraldehyde 3-phosphate + Sedoheptulose 7-phosphate <=> D-Erythrose 4-phosphate + D-Fructose 6-phosphate. Sedoheptulose 7-phosphate + D-Glyceraldehyde 3-phosphate <=> D-Erythrose 4-phosphate + D-Fructose 6-phosphate (R08575, EC 2.2.1.2). Catalysed by transaldolase: tal_1 (DWG14_01544), tal_3 (DWG14_06445).
- D-Fructose 6-phosphate <=> D-Fructose 1,6-bisphosphate. D-Fructose 1,6-bisphosphate + H2O <=> D-Fructose 6-phosphate + Orthophosphate (R00762, EC 3.1.3.11). Catalysed by fructose-1,6-bisphosphatase II: glpX (DWG14_03066).
- D-Fructose 6-phosphate <=> D-Fructose 1,6-bisphosphate. Diphosphate + D-Fructose 6-phosphate <=> Orthophosphate + D-Fructose 1,6-bisphosphate (R00764, EC 2.7.1.90). Catalysed by ATP-dependent phosphofructokinase / diphosphate-dependent phosphofructokinase: pfp_1, pfkA2_1, pfp_2, pfkA2_2.
- NDP-2-amino-4-oxo-2,6-dideoxy-D-galactose <=> NDP-2-amino-2,6-dideoxy-D-galactose (R11433). Catalysed by NDP-hexose 4-ketoreductase: tal_2 (DWG14_02971).
- L-2-Aminoadipate <=> 2-Oxoadipate. L-2-Aminoadipate + 2-Oxoglutarate <=> 2-Oxoadipate + L-Glutamate (R01939, EC 2.6.1.39). Catalysed by 2-aminoadipate transaminase: lysN_1.
- 2-Oxoadipate <=> Glutaryl-CoA. 2-Oxoadipate + CoA + NAD+ <=> Glutaryl-CoA + CO2 + NADH + H+ (R01933, EC 1.2.1.-). Catalysed by dihydrolipoyl dehydrogenase: pdhD.
- Glutaryl-CoA <=> Crotonoyl-CoA. Glutaryl-CoA + Electron-transferring flavoprotein <=> Crotonoyl-CoA + Reduced electron-transferring flavoprotein + CO2 (R02488, EC 1.3.8.6). Catalysed by glutaryl-CoA dehydrogenase: mmgC_1 (DWG14_01129), mmgC_5 (DWG14_06681).
- N6-(L-1,3-Dicarboxypropyl)-L-lysine <=> L-Lysine. N6-(L-1,3-Dicarboxypropyl)-L-lysine + NAD+ + H2O <=> L-Lysine + 2-Oxoglutarate + NADH + H+ (R00715, EC 1.5.1.7). Catalysed by saccharopine dehydrogenase (NAD+, L-lysine forming): DWG14_01558.
- Deacetylcephalosporin C <=> Cephalosporin C. Cephalosporin C + H2O <=> Deacetylcephalosporin C + Acetate (R03062, EC 3.1.1.41). Catalysed by cephalosporin-C deacetylase: axeA_1 (DWG14_02113), axeA_2 (DWG14_07762).
- 1-Deoxypentalenate <=> Pentalenate. 1-Deoxypentalenate + Reduced ferredoxin + Oxygen <=> Pentalenate + Oxidized ferredoxin + H2O (R10158, EC 1.14.15.11). Catalysed by pentalenic acid synthase: DWG14_00955.
- Indole <=> L-Tryptophan. L-Serine + Indole <=> L-Tryptophan + H2O (R00674, EC 4.2.1.20). Catalysed by tryptophan synthase alpha chain: trpA; tryptophan synthase beta chain: trpB.
- L-Arginine <=> Urea + L-Ornithine. L-Arginine + H2O <=> L-Ornithine + Urea (R00551, EC 3.5.3.1). Catalysed by arginase: arg (DWG14_01718).
- Urea <=> Urea-1-carboxylate. ATP + Urea + HCO3- <=> ADP + Orthophosphate + Urea-1-carboxylate (R00774, EC 6.3.4.6). Catalysed by urea/guanidine carboxylase: accA1_3 (DWG14_06847).
- Urea-1-carboxylate <=> CO2. Urea-1-carboxylate + H2O <=> 2 CO2 + 2 Ammonia (R00005, EC 3.5.1.54). Catalysed by allophanate hydrolase: atzF (DWG14_06846).
- L-Arginine <=> L-Citrulline. L-Arginine + H2O <=> L-Citrulline + Ammonia (R00552, EC 3.5.3.6). Catalysed by arginine deiminase: arcA (DWG14_02136).
- L-Arginine <=> Agmatine. L-Arginine <=> Agmatine + CO2 (R00566, EC 4.1.1.19). Catalysed by arginine decarboxylase: adiA (DWG14_00263); arginine decarboxylase: speA_1 (DWG14_07940), speA_3 (DWG14_08093).
- Agmatine <=> N-Carbamoylputrescine. Agmatine + H2O <=> N-Carbamoylputrescine + Ammonia (R01416, EC 3.5.3.12). Catalysed by agmatine deiminase: aguA_2 (DWG14_02540).
- Propanoyl-CoA <=> (S)-Methylmalonyl-CoA. ATP + Propanoyl-CoA + HCO3- <=> ADP + Orthophosphate + (S)-Methylmalonyl-CoA (R01859, EC 6.4.1.3). Catalysed by propionyl-CoA carboxylase beta subunit: accD5_2 (DWG14_08027); acetyl-CoA/propionyl-CoA/long-chain acyl-CoA carboxylase, biotin carboxylase, biotin carboxyl carrier protein: accC; propionyl-CoA/long-chain acyl-CoA carboxylase carboxyl transferase subunit: accD5_1 (DWG14_03175); acyl-CoA carboxylase epsilon subunit: DWG14_03176.
- Prephenate <=> 3-(4-Hydroxyphenyl)pyruvate. Prephenate + NAD+ <=> 3-(4-Hydroxyphenyl)pyruvate + CO2 + NADH + H+ (R01728, EC 1.3.1.12). Catalysed by prephenate dehydrogenase: tyrA_2 (DWG14_06662).
- Demethylphosphinothricin <=> N-Acetyldemethylphosphinothricin. Demethylphosphinothricin + Acetyl-CoA <=> N-Acetyldemethylphosphinothricin + CoA (R08871, EC 2.3.1.183). Catalysed by phosphinothricin acetyltransferase: bar (DWG14_04848).
- N-Acetylphosphinothricin <=> L-Phosphinothricin. Acetyl-CoA + L-Phosphinothricin <=> CoA + N-Acetylphosphinothricin (R08938, EC 2.3.1.183). Catalysed by phosphinothricin acetyltransferase: bar.
- Isocitrate <=> Oxalosuccinate. Isocitrate + NADP+ <=> Oxalosuccinate + NADPH + H+ (R01899, EC 1.1.1.42). Catalysed by isocitrate dehydrogenase: icd (DWG14_01232).
- Oxalosuccinate <=> 2-Oxoglutarate. Oxalosuccinate <=> 2-Oxoglutarate + CO2 (R00268, EC 1.1.1.42). Catalysed by isocitrate dehydrogenase: icd.
- (S)-Malate <=> Fumarate. (S)-Malate <=> Fumarate + H2O (R01082, EC 4.2.1.2). Catalysed by fumarate hydratase, class I: fumB (DWG14_03069); fumarate hydratase, class II: fumC (DWG14_03070).
- D-Glucose 1-phosphate <=> alpha-D-Glucose 6-phosphate (R00959, EC 5.4.2.2). Catalysed by phosphoglucomutase: pgm (DWG14_07707).
- alpha-D-Glucose 6-phosphate <=> beta-D-Glucose 6-phosphate (R02739, EC 5.3.1.9). Catalysed by glucose-6-phosphate isomerase: pgi_1 (DWG14_01547), pgi_2 (DWG14_06440).
- beta-D-Glucose 6-phosphate <=> D-Glucono-1,5-lactone 6-phosphate. beta-D-Glucose 6-phosphate + NADP+ <=> D-Glucono-1,5-lactone 6-phosphate + NADPH + H+ (R02736, EC 1.1.1.363, 1.1.1.49). Catalysed by glucose-6-phosphate 1-dehydrogenase: zwf2_1 (DWG14_01545), zwf2_2 (DWG14_06444).
- D-Glucono-1,5-lactone 6-phosphate <=> 6-Phospho-D-gluconate. D-Glucono-1,5-lactone 6-phosphate + H2O <=> 6-Phospho-D-gluconate (R02035, EC 3.1.1.31). Catalysed by 6-phosphogluconolactonase: pgl_3 (DWG14_06442); 6-phosphogluconolactonase: pgl_2 (DWG14_01004).
- 6-Phospho-D-gluconate <=> D-Ribulose 5-phosphate. 6-Phospho-D-gluconate + NADP+ <=> D-Ribulose 5-phosphate + CO2 + NADPH + H+ (R01528, EC 1.1.1.44). Catalysed by 6-phosphogluconate dehydrogenase: gndA (DWG14_01209), DWG14_01548, DWG14_04250.
- 6-Phospho-D-gluconate <=> D-Ribulose 5-phosphate. 6-Phospho-D-gluconate + NAD+ <=> D-Ribulose 5-phosphate + CO2 + NADH + H+ (R10221, EC 1.1.1.343). Catalysed by 6-phosphogluconate dehydrogenase: gndA, DWG14_01548, DWG14_04250.
- beta-D-Glucose 6-phosphate <=> D-Glucono-1,5-lactone 6-phosphate. beta-D-Glucose 6-phosphate + NAD+ <=> D-Glucono-1,5-lactone 6-phosphate + NADH + H+ (R10907, EC 1.1.1.363). Catalysed by glucose-6-phosphate 1-dehydrogenase: zwf2_1, zwf2_2.
- alpha-D-Glucose 6-phosphate <=> beta-D-Fructose 6-phosphate (R02740, EC 5.3.1.9). Catalysed by glucose-6-phosphate isomerase: pgi_1, pgi_2.
- alpha-D-Glucose 6-phosphate <=> D-Fructose 6-phosphate (R13199, EC 5.3.1.9). Catalysed by glucose-6-phosphate isomerase: pgi_1, pgi_2.
- D-Glucose 1-phosphate <=> D-Glucose 6-phosphate (R08639, EC 5.4.2.2). Catalysed by phosphoglucomutase: pgm.
- D-Glucose 6-phosphate <=> D-Glucose. ATP + D-Glucose <=> ADP + D-Glucose 6-phosphate (R00299, EC 2.7.1.2). Catalysed by glucokinase: glkA_1 (DWG14_01794), glkA_2 (DWG14_04659), glkA_3 (DWG14_06204), nanK_2 (DWG14_07559).
- D-Gluconic acid <=> 6-Phospho-D-gluconate. ATP + D-Gluconic acid <=> ADP + 6-Phospho-D-gluconate (R01737, EC 2.7.1.12). Catalysed by gluconokinase: DWG14_06781.
- D-Glucose 6-phosphate <=> D-Fructose 6-phosphate (R00771, EC 5.3.1.9). Catalysed by glucose-6-phosphate isomerase: pgi_1, pgi_2.
- D-Glucose 6-phosphate <=> 1D-myo-Inositol 3-phosphate (R07324, EC 5.5.1.4). Catalysed by myo-inositol-1-phosphate synthase: ino1_1 (DWG14_04272), ino1_2 (DWG14_08275).
- 1D-myo-Inositol 3-phosphate <=> myo-Inositol. 1D-myo-Inositol 3-phosphate + H2O <=> myo-Inositol + Orthophosphate (R01187, EC 3.1.3.25). Catalysed by myo-inositol-1(or 4)-monophosphatase: suhB_2 (DWG14_02182), suhB_3 (DWG14_03693), suhB_4 (DWG14_04108).
- myo-Inositol <=> 2,4,6/3,5-Pentahydroxycyclohexanone. myo-Inositol + NAD+ <=> 2,4,6/3,5-Pentahydroxycyclohexanone + NADH + H+ (R01183, EC 1.1.1.18). Catalysed by myo-inositol 2-dehydrogenase / D-chiro-inositol 1-dehydrogenase: idhA (DWG14_01318), iolG_1 (DWG14_01322), iolX_1 (DWG14_01796).
- Starch <=> D-Glucose 1-phosphate. Starch + Orthophosphate <=> Amylose + D-Glucose 1-phosphate (R02111, EC 2.4.1.1). Catalysed by glycogen phosphorylase: glgP (DWG14_02700); 4-alpha-glucanotransferase: malQ (DWG14_05468).
- Starch <=> Maltose + Dextrin. Starch <=> Dextrin + Maltose (R02112, EC 3.2.1.1). Catalysed by alpha-amylase: aml (DWG14_06097); maltose alpha-D-glucosyltransferase / alpha-amylase: treS_1 (DWG14_02703), treS_2 (DWG14_07958).
- Maltodextrin <=> Maltose. Maltodextrin + H2O <=> Maltose (R11262, EC 3.2.1.1). Catalysed by alpha-amylase: aml; maltose alpha-D-glucosyltransferase / alpha-amylase: treS_1, treS_2.
- L-Homoserine <=> O-Succinyl-L-homoserine. Succinyl-CoA + L-Homoserine <=> CoA + O-Succinyl-L-homoserine (R01777, EC 2.3.1.46). Catalysed by homoserine O-acetyltransferase/O-succinyltransferase: metX (DWG14_08284).
- O-Succinyl-L-homoserine <=> Succinate + L-Cystathionine. O-Succinyl-L-homoserine + L-Cysteine <=> L-Cystathionine + Succinate (R03260, EC 2.5.1.48). Catalysed by cystathionine gamma-synthase: metB (DWG14_03145).
- Succinate <=> Succinyl-CoA. ATP + Succinate + CoA <=> ADP + Orthophosphate + Succinyl-CoA (R00405, EC 6.2.1.5). Catalysed by succinyl-CoA synthetase alpha subunit: sucD_1 (DWG14_01616), sucD_2 (DWG14_03324); succinyl-CoA synthetase beta subunit: sucC_1 (DWG14_01617), sucC_2 (DWG14_03325).
- Succinate <=> Fumarate. Quinone + Succinate <=> Hydroquinone + Fumarate (R02164, EC 1.3.5.1). Catalysed by succinate dehydrogenase flavoprotein subunit: frdA (DWG14_01161), sdhA_1 (DWG14_03043), sdhA_2 (DWG14_03254); succinate dehydrogenase iron-sulfur subunit: frdB_1 (DWG14_01160), frdB_2 (DWG14_03044), sdhB (DWG14_03255); succinate dehydrogenase cytochrome b subunit: DWG14_01162, sdhC (DWG14_03252); succinate dehydrogenase membrane anchor subunit: DWG14_03253.
- L-Threonine <=> Glycine. L-Threonine <=> Glycine + Acetaldehyde (R00751, EC 4.1.2.48). Catalysed by threonine aldolase: ltaE_3 (DWG14_07544).
- L-Threonine <=> 2-Oxobutanoate. L-Threonine <=> 2-Oxobutanoate + Ammonia (R00996, EC 4.3.1.19). Catalysed by threonine dehydratase: tdcB_2, psdht.
- gamma-Carotene <=> Chlorobactene. gamma-Carotene + 2 Acceptor <=> Chlorobactene + 2 Reduced acceptor (R07541, EC 1.3.99.39). Catalysed by carotenoid phi-ring synthase / carotenoid chi-ring synthase: pds_1 (DWG14_00741).
- Penicillin <=> 6-Aminopenicillanate. Penicillin + H2O <=> Carboxylate + 6-Aminopenicillanate (R02170, EC 3.5.1.11). Catalysed by penicillin G amidase: acyII (DWG14_04418), quiP (DWG14_04872).
- Fe-coproporphyrin III <=> Coproporphyrin III. Fe-coproporphyrin III + 2 H+ <=> Coproporphyrin III + Fe2+ (R11329, EC 4.99.1.9). Catalysed by protoporphyrin/coproporphyrin ferrochelatase: hemH.
- Aminofructose 6-phosphate <=> Iminoerythrose 4-phosphate. Aminofructose 6-phosphate + D-Ribose 5-phosphate <=> Iminoerythrose 4-phosphate + Sedoheptulose 7-phosphate (R06590, EC 2.2.1.1). Catalysed by transketolase: dxs_1, tktB_1, tkt_1, tkt_2, dxs_4, tktB_2, tkt_3.
- Cadaverine <=> 5-Aminopentanal. Cadaverine + H2O + Oxygen <=> 5-Aminopentanal + Ammonia + Hydrogen peroxide (R06740, EC 1.4.3.21). Catalysed by primary-amine oxidase: DWG14_01996.
- AMP <=> ADP. ATP + AMP <=> 2 ADP (R00127, EC 2.7.4.3). Catalysed by adenylate kinase: adk (DWG14_03430).
- IMP <=> 1-(5'-Phosphoribosyl)-5-formamido-4-imidazolecarboxamide. IMP + H2O <=> 1-(5'-Phosphoribosyl)-5-formamido-4-imidazolecarboxamide (R01127, EC 3.5.4.10). Catalysed by phosphoribosylaminoimidazolecarboxamide formyltransferase / IMP cyclohydrolase: purH (DWG14_03319).
- IMP <=> Xanthosine 5'-phosphate. IMP + NAD+ + H2O <=> Xanthosine 5'-phosphate + NADH + H+ (R01130, EC 1.1.1.205). Catalysed by IMP dehydrogenase: DWG14_03367, guaB_4 (DWG14_03368).
- Xanthosine 5'-phosphate <=> Xanthine. Xanthosine 5'-phosphate + Diphosphate <=> Xanthine + 5-Phospho-alpha-D-ribose 1-diphosphate (R02142, EC 2.4.2.8). Catalysed by hypoxanthine phosphoribosyltransferase: hpt (DWG14_03783).
- Xanthosine 5'-phosphate <=> Xanthosine. Xanthosine 5'-phosphate + H2O <=> Xanthosine + Orthophosphate (R02719, EC 3.1.3.5). Catalysed by 5'-nucleotidase: yhcR (DWG14_04541); 5'-nucleotidase: nagD (DWG14_05263); 5'-nucleotidase / UDP-sugar diphosphatase: DWG14_03632.
- Xanthosine <=> Xanthine. Xanthosine + Orthophosphate <=> Xanthine + alpha-D-Ribose 1-phosphate (R02297, EC 2.4.2.1). Catalysed by purine-nucleoside phosphorylase: punA (DWG14_03184).
- Sulfate <=> Adenylyl sulfate. ATP + Sulfate <=> Diphosphate + Adenylyl sulfate (R00529, EC 2.7.7.4). Catalysed by sulfate adenylyltransferase subunit 1: cysNC (DWG14_01976); sulfate adenylyltransferase subunit 2: cysD (DWG14_01975).
- L-Asparagine <=> L-Aspartate. ATP + L-Aspartate + L-Glutamine + H2O <=> AMP + Diphosphate + L-Asparagine + L-Glutamate (R00578, EC 6.3.5.4). Catalysed by asparagine synthase (glutamine-hydrolysing): asnB_1 (DWG14_01278), DWG14_02264, asnB_2 (DWG14_08091).
- N-Acetylornithine <=> L-Ornithine. N-Acetylornithine + H2O <=> Acetate + L-Ornithine (R00669, EC 3.5.1.16). Catalysed by acetylornithine deacetylase: ylmB_2 (DWG14_08340).
- Ethanol <=> Acetaldehyde. Ethanol + NADP+ <=> Acetaldehyde + NADPH + H+ (R00746, EC 1.1.1.2). Catalysed by alcohol dehydrogenase (NADP+): adhc1 (DWG14_03158).
- Ethanol <=> Acetaldehyde. Ethanol + NAD+ <=> Acetaldehyde + NADH + H+ (R00754, EC 1.1.1.1). Catalysed by S-(hydroxymethyl)glutathione dehydrogenase / alcohol dehydrogenase: adhD_2 (DWG14_05993), DWG14_06749; alcohol dehydrogenase, propanol-preferring: adh_2 (DWG14_00463), DWG14_05389, DWG14_08311.
- 5-Phosphoribosylamine <=> 5-Phospho-alpha-D-ribose 1-diphosphate. 5-Phosphoribosylamine + Diphosphate + L-Glutamate <=> L-Glutamine + 5-Phospho-alpha-D-ribose 1-diphosphate + H2O (R01072, EC 2.4.2.14). Catalysed by amidophosphoribosyltransferase: purF (DWG14_04461).
- L-Leucine <=> 4-Methyl-2-oxopentanoate. L-Leucine + 2-Oxoglutarate <=> 4-Methyl-2-oxopentanoate + L-Glutamate (R01090, EC 2.6.1.42). Catalysed by branched-chain amino acid aminotransferase: ilvE_1, ilvE_2.
- Butanoyl-CoA <=> Crotonoyl-CoA. Butanoyl-CoA + FAD <=> FADH2 + Crotonoyl-CoA (R01175, EC 1.3.8.7). Catalysed by acyl-CoA dehydrogenase: bbsG_1 (DWG14_00437), bbsG_2 (DWG14_06766), DWG14_08214.
- alpha-D-Glucose <=> beta-D-Glucose (R01602, EC 5.1.3.3). Catalysed by aldose 1-epimerase: DWG14_03966, mro_1 (DWG14_05866), mro_2 (DWG14_05891), DWG14_06486.
- beta-D-Glucose <=> beta-D-Glucose 6-phosphate. ATP + beta-D-Glucose <=> ADP + beta-D-Glucose 6-phosphate (R01600, EC 2.7.1.2). Catalysed by glucokinase: glkA_1, glkA_2, glkA_3, nanK_2.
- beta-D-Glucose <=> beta-D-Glucose 6-phosphate. Polyphosphate + beta-D-Glucose <=> Polyphosphate + beta-D-Glucose 6-phosphate (R02187, EC 2.7.1.63). Catalysed by polyphosphate glucokinase: ppgK (DWG14_03059).
- Apo-[acyl-carrier protein] <=> Acyl-carrier protein. CoA + Apo-[acyl-carrier protein] <=> Adenosine 3',5'-bisphosphate + Acyl-carrier protein (R01625, EC 2.7.8.7). Catalysed by holo-[acyl-carrier protein] synthase: acpS (DWG14_03399); enterobactin synthetase component D / holo-[acyl-carrier protein] synthase: npt.
- alpha-D-Glucose <=> alpha-D-Glucose 6-phosphate. ATP + alpha-D-Glucose <=> ADP + alpha-D-Glucose 6-phosphate (R01786, EC 2.7.1.2). Catalysed by glucokinase: glkA_1, glkA_2, glkA_3, nanK_2.
- (S)-3-Hydroxybutanoyl-CoA <=> Acetoacetyl-CoA. (S)-3-Hydroxybutanoyl-CoA + NAD+ <=> Acetoacetyl-CoA + NADH + H+ (R01975, EC 1.1.1.35). Catalysed by 3-hydroxyacyl-CoA dehydrogenase / enoyl-CoA hydratase / 3-hydroxybutyryl-CoA epimerase: fadJ_1 (DWG14_01433).
- alpha-D-Glucose <=> alpha-D-Glucose 6-phosphate. Polyphosphate + alpha-D-Glucose <=> Polyphosphate + alpha-D-Glucose 6-phosphate (R02189, EC 2.7.1.63). Catalysed by polyphosphate glucokinase: ppgK.
- N-Acetylornithine <=> N-Acetyl-L-glutamate 5-semialdehyde. N-Acetylornithine + 2-Oxoglutarate <=> N-Acetyl-L-glutamate 5-semialdehyde + L-Glutamate (R02283, EC 2.6.1.11). Catalysed by acetylornithine/N-succinyldiaminopimelate aminotransferase: argD (DWG14_06904).
- Prunasin <=> Mandelonitrile. Prunasin + H2O <=> Mandelonitrile + D-Glucose (R02558, EC 3.2.1.21). Catalysed by beta-glucosidase: xyl3A_1, DWG14_02056, xyl3A_2, DWG14_02535, bglB_2; beta-glucosidase: DWG14_01116, DWG14_05308, bglA_3, bglA_4.
- Long-chain alcohol <=> Wax ester. Long-chain acyl-CoA + Long-chain alcohol <=> CoA + Wax ester (R13459, EC 2.3.1.75). Catalysed by wax synthase / diacylglycerol O-acyltransferase: tgs1.
- (R,R)-Butane-2,3-diol <=> (R)-Acetoin. (R,R)-Butane-2,3-diol + NAD+ <=> (R)-Acetoin + NADH + H+ (R02946, EC 1.1.1.4). Catalysed by (R,R)-butanediol dehydrogenase / meso-butanediol dehydrogenase / diacetyl reductase: gutB (DWG14_00665), yjmD (DWG14_07244).
- Prunasin <=> Amygdalin. Prunasin + D-Glucose <=> Amygdalin + H2O (R02985, EC 3.2.1.21). Catalysed by beta-glucosidase: xyl3A_1, DWG14_02056, xyl3A_2, DWG14_02535, bglB_2; beta-glucosidase: DWG14_01116, DWG14_05308, bglA_3, bglA_4.
- (S)-3-Hydroxybutanoyl-CoA <=> Crotonoyl-CoA. (S)-3-Hydroxybutanoyl-CoA <=> Crotonoyl-CoA + H2O (R03026, EC 4.2.1.17). Catalysed by enoyl-CoA hydratase: echA8_1 (DWG14_02685); 3-hydroxyacyl-CoA dehydrogenase / enoyl-CoA hydratase / 3-hydroxybutyryl-CoA epimerase: fadJ_1.
- (S)-2-Methylbutanoyl-CoA <=> 2-Methylbut-2-enoyl-CoA. (S)-2-Methylbutanoyl-CoA + Acceptor <=> 2-Methylbut-2-enoyl-CoA + Reduced acceptor (R03172, EC 1.3.8.5, 1.3.8.7). Catalysed by acyl-CoA dehydrogenase: bbsG_1, bbsG_2, DWG14_08214; short-chain 2-methylacyl-CoA dehydrogenase: mmgC_4 (DWG14_05329).
- Links (S)-2-Methylbutanoyl-CoA and CoA. (S)-2-Methylbutanoyl-CoA + Enzyme N6-(dihydrolipoyl)lysine <=> CoA + [Dihydrolipoyllysine-residue (2-methylpropanoyl)transferase] S-(2-methylbutanoyl)dihydrolipoyllysine (R03174, EC 2.3.1.168). Catalysed by 2-oxoisovalerate dehydrogenase E2 component (dihydrolipoyl transacylase): pdhC_2 (DWG14_04188), bkdC (DWG14_04201).
- 5-Phosphoribosylamine <=> 5'-Phosphoribosylglycinamide. ATP + 5-Phosphoribosylamine + Glycine <=> ADP + Orthophosphate + 5'-Phosphoribosylglycinamide (R04144, EC 6.3.4.13). Catalysed by phosphoribosylamine---glycine ligase: purD (DWG14_04445).
- 5'-Phosphoribosylglycinamide <=> 5'-Phosphoribosyl-N-formylglycinamide. 10-Formyltetrahydrofolate + 5'-Phosphoribosylglycinamide <=> Tetrahydrofolate + 5'-Phosphoribosyl-N-formylglycinamide (R04325, EC 2.1.2.2). Catalysed by phosphoribosylglycinamide formyltransferase 1: purN (DWG14_03320).
- 5'-Phosphoribosyl-N-formylglycinamide <=> 2-(Formamido)-N1-(5'-phosphoribosyl)acetamidine. ATP + 5'-Phosphoribosyl-N-formylglycinamide + L-Glutamine + H2O <=> ADP + Orthophosphate + 2-(Formamido)-N1-(5'-phosphoribosyl)acetamidine + L-Glutamate (R04463, EC 6.3.5.3). Catalysed by phosphoribosylformylglycinamidine synthase subunit PurS: purS (DWG14_04456); phosphoribosylformylglycinamidine synthase subunit PurQ / glutaminase: purQ; phosphoribosylformylglycinamidine synthase subunit PurL: purL (DWG14_04458).
- 2-(Formamido)-N1-(5'-phosphoribosyl)acetamidine <=> Aminoimidazole ribotide. ATP + 2-(Formamido)-N1-(5'-phosphoribosyl)acetamidine <=> ADP + Orthophosphate + Aminoimidazole ribotide (R04208, EC 6.3.3.1). Catalysed by phosphoribosylformylglycinamidine cyclo-ligase: purM (DWG14_04462).
- Aminoimidazole ribotide <=> 5-Carboxyamino-1-(5-phospho-D-ribosyl)imidazole. ATP + Aminoimidazole ribotide + HCO3- <=> ADP + Orthophosphate + 5-Carboxyamino-1-(5-phospho-D-ribosyl)imidazole (R07404, EC 6.3.4.18). Catalysed by 5-(carboxyamino)imidazole ribonucleotide synthase: purK (DWG14_05022).
- 5-Carboxyamino-1-(5-phospho-D-ribosyl)imidazole <=> 1-(5-Phospho-D-ribosyl)-5-amino-4-imidazolecarboxylate (R07405, EC 5.4.99.18). Catalysed by 5-(carboxyamino)imidazole ribonucleotide mutase: purE (DWG14_05023).
- 1-(5-Phospho-D-ribosyl)-5-amino-4-imidazolecarboxylate <=> 1-(5'-Phosphoribosyl)-5-amino-4-(N-succinocarboxamide)-imidazole. ATP + 1-(5-Phospho-D-ribosyl)-5-amino-4-imidazolecarboxylate + L-Aspartate <=> ADP + Orthophosphate + 1-(5'-Phosphoribosyl)-5-amino-4-(N-succinocarboxamide)-imidazole (R04591, EC 6.3.2.6). Catalysed by phosphoribosylaminoimidazole-succinocarboxamide synthase: purC (DWG14_04448).
- 1-(5'-Phosphoribosyl)-5-amino-4-(N-succinocarboxamide)-imidazole <=> 1-(5'-Phosphoribosyl)-5-amino-4-imidazolecarboxamide. 1-(5'-Phosphoribosyl)-5-amino-4-(N-succinocarboxamide)-imidazole <=> Fumarate + 1-(5'-Phosphoribosyl)-5-amino-4-imidazolecarboxamide (R04559, EC 4.3.2.2). Catalysed by adenylosuccinate lyase: purB (DWG14_07216).
- 1-(5'-Phosphoribosyl)-5-amino-4-imidazolecarboxamide <=> 1-(5'-Phosphoribosyl)-5-formamido-4-imidazolecarboxamide. 10-Formyltetrahydrofolate + 1-(5'-Phosphoribosyl)-5-amino-4-imidazolecarboxamide <=> Tetrahydrofolate + 1-(5'-Phosphoribosyl)-5-formamido-4-imidazolecarboxamide (R04560, EC 2.1.2.3). Catalysed by phosphoribosylaminoimidazolecarboxamide formyltransferase / IMP cyclohydrolase: purH.
- (2S,3S)-3-Hydroxy-2-methylbutanoyl-CoA <=> 2-Methylacetoacetyl-CoA. (2S,3S)-3-Hydroxy-2-methylbutanoyl-CoA + NAD+ <=> 2-Methylacetoacetyl-CoA + NADH + H+ (R04203, EC 1.1.1.35). Catalysed by 3-hydroxyacyl-CoA dehydrogenase / enoyl-CoA hydratase / 3-hydroxybutyryl-CoA epimerase: fadJ_1.
- (2S,3S)-3-Hydroxy-2-methylbutanoyl-CoA <=> 2-Methylbut-2-enoyl-CoA. (2S,3S)-3-Hydroxy-2-methylbutanoyl-CoA <=> 2-Methylbut-2-enoyl-CoA + H2O (R04204, EC 4.2.1.17). Catalysed by enoyl-CoA hydratase: echA8_1; 3-hydroxyacyl-CoA dehydrogenase / enoyl-CoA hydratase / 3-hydroxybutyryl-CoA epimerase: fadJ_1.
- 2-Octaprenyl-6-methoxy-1,4-benzoquinone <=> 2-Octaprenyl-3-methyl-6-methoxy-1,4-benzoquinone. 2-Octaprenyl-6-methoxy-1,4-benzoquinone + S-Adenosyl-L-methionine <=> 2-Octaprenyl-3-methyl-6-methoxy-1,4-benzoquinone + S-Adenosyl-L-homocysteine (R04990). Catalysed by demethylmenaquinone methyltransferase / 2-methoxy-6-polyprenyl-1,4-benzoquinol methylase: menG_1.
- Diplopterol <=> Squalene. Squalene + H2O <=> Diplopterol (R07323, EC 4.2.1.129). Catalysed by squalene-hopene/tetraprenyl-beta-curcumene cyclase: shc (DWG14_01401).
- Butanoyl-CoA <=> Crotonoyl-CoA. Butanoyl-CoA + NADP+ <=> Crotonoyl-CoA + NADPH + H+ (R09738, EC 1.3.1.86). Catalysed by crotonyl-CoA reductase: ccr_2 (DWG14_00548), ccrA2 (DWG14_01738).
- dTDP-6-deoxy-beta-L-talose <=> dTDP-L-rhamnose (R10279, EC 5.1.3.25). Catalysed by dTDP-L-rhamnose 4-epimerase: wbiB (DWG14_01856).
- meso-2,3-Butanediol <=> (S)-Acetoin. meso-2,3-Butanediol + NAD+ <=> (S)-Acetoin + NADH + H+ (R10504, EC 1.1.1.-). Catalysed by (R,R)-butanediol dehydrogenase / meso-butanediol dehydrogenase / diacetyl reductase: gutB, yjmD.
- Very-long-chain acyl-CoA <=> Very-long-chain alpha-carboxyacyl-CoA. ATP + Very-long-chain acyl-CoA + HCO3- <=> ADP + Orthophosphate + Very-long-chain alpha-carboxyacyl-CoA (R13256, EC 6.4.1.-). Catalysed by acetyl-CoA/propionyl-CoA/long-chain acyl-CoA carboxylase, biotin carboxylase, biotin carboxyl carrier protein: accC; propionyl-CoA/long-chain acyl-CoA carboxylase carboxyl transferase subunit: accD5_1; acyl-CoA carboxylase epsilon subunit: DWG14_03176.
- Bilirubin <=> Biliverdin. Bilirubin + Oxidised coenzyme F420-(gamma-Glu)n <=> Biliverdin + Reduced coenzyme F420-(gamma-Glu)n (R12481, EC 1.3.98.-). Catalysed by F420H(2)-dependent biliverdin reductase: DWG14_03983.
- Links Very-long-chain acyl-[acyl-carrier protein] and Very-long-chain trans-2-enoyl-[acyl-carrier protein]. Very-long-chain acyl-[acyl-carrier protein] + NAD+ <=> Very-long-chain trans-2-enoyl-[acyl-carrier protein] + NADH + H+ (R13265, EC 1.3.1.118). Catalysed by meromycolic acid enoyl-[acyl-carrier protein] reductase: inhA_4.
- Trehalose monomycolate <=> Trehalose dimycolate + alpha,alpha-Trehalose. 2 Trehalose monomycolate <=> alpha,alpha-Trehalose + Trehalose dimycolate (R13277, EC 2.3.1.122). Catalysed by diacylglycerol O-acyltransferase / trehalose O-mycolyltransferase / mycolyltransferase Ag85: fbpA.
- UDP-glucose <=> D-Glucose 1-phosphate. UTP + D-Glucose 1-phosphate <=> Diphosphate + UDP-glucose (R00289, EC 2.7.7.9). Catalysed by UTP--glucose-1-phosphate uridylyltransferase: gtaB_1 (DWG14_04874), gtaB_2 (DWG14_05682), gtaB_3 (DWG14_07177).
- D-Fructose <=> D-Fructose 6-phosphate. ATP + D-Fructose <=> ADP + D-Fructose 6-phosphate (R00760, EC 2.7.1.4). Catalysed by fructokinase: scrK_2 (DWG14_06426), scrK_3 (DWG14_06491).
- Sucrose <=> D-Fructose. Sucrose + H2O <=> D-Fructose + D-Glucose (R00801, EC 3.2.1.20, 3.2.1.26). Catalysed by alpha-glucosidase: DWG14_00772, treC (DWG14_01501), malL_1 (DWG14_04130), malL_2 (DWG14_06095), DWG14_07103; beta-fructofuranosidase: sacA (DWG14_07990).
- UDP-glucose <=> alpha,alpha'-Trehalose 6-phosphate. UDP-glucose + alpha-D-Glucose 6-phosphate <=> UDP + alpha,alpha'-Trehalose 6-phosphate (R02737, EC 2.4.1.15). Catalysed by trehalose 6-phosphate synthase: otsA (DWG14_04663).
- alpha,alpha'-Trehalose 6-phosphate <=> alpha,alpha-Trehalose. alpha,alpha'-Trehalose 6-phosphate + H2O <=> alpha,alpha-Trehalose + Orthophosphate (R02778, EC 3.1.3.12). Catalysed by trehalose 6-phosphate phosphatase: otsB (DWG14_04662).
- (S)-3-Methyl-2-oxopentanoic acid + Enzyme N6-(lipoyl)lysine <=> [Dihydrolipoyllysine-residue (2-methylpropanoyl)transferase] S-(2-methylbutanoyl)dihydrolipoyllysine + CO2 (R04225, EC 1.2.4.4). Catalysed by 2-oxoisovalerate dehydrogenase E1 component subunit alpha: bkdA_1 (DWG14_04190), bkdA_2 (DWG14_04203); 2-oxoisovalerate dehydrogenase E1 component subunit beta: bkdB_1 (DWG14_04189), bkdB_2 (DWG14_04202).
- Prephytoene diphosphate <=> all-trans-Phytoene + Diphosphate (R07270, EC 2.5.1.32). Catalysed by 15-cis-phytoene synthase: crtB_1, crtB_2, crtB_4.
- Enzyme N6-(dihydrolipoyl)lysine + NAD+ <=> Enzyme N6-(lipoyl)lysine + NADH + H+ (R07618, EC 1.8.1.4). Catalysed by dihydrolipoyl dehydrogenase: pdhD.
- Long-chain acyl-[acyl-carrier protein] + NAD+ <=> Long-chain trans-2-enoyl-[acyl-carrier protein] + NADH + H+ (R13261, EC 1.3.1.118). Catalysed by meromycolic acid enoyl-[acyl-carrier protein] reductase: inhA_4.

Other genes on the map:
- ppdK_1 (DWG14_00270): Pyruvate, phosphate dikinase [K01006; EC 2.7.9.1]
- ppdK_2 (DWG14_00440): Pyruvate, phosphate dikinase [K01006; EC 2.7.9.1]
- ppdK_3 (DWG14_05699): Pyruvate, phosphate dikinase [K01006; EC 2.7.9.1]

Modules complete in this genome:
- Valine/isoleucine biosynthesis, pyruvate => valine / 2-oxobutanoate => isoleucine (M00019)
- C10-C20 isoprenoid biosynthesis, bacteria (M00364)
- C10-C20 isoprenoid biosynthesis, archaea (M00365)
- Histidine biosynthesis, PRPP => histidine (M00026)
- Pantothenate biosynthesis, valine/L-aspartate => pantothenate (M00119)
- Threonine biosynthesis, aspartate => homoserine => threonine (M00018)
- C5 isoprenoid biosynthesis, non-mevalonate pathway (M00096)
- Lycopene biosynthesis, geranylgeranyl-PP => lycopene (M00097)
- Leucine biosynthesis, 2-oxoisovalerate => 2-oxoisocaproate (M00432)
- Siroheme biosynthesis, glutamyl-tRNA => siroheme (M00846)
- dTDP-L-Rha biosynthesis, Glc-1P => dTDP-L-Rha (M00793)
- Deferoxamine biosynthesis, lysine => deferoxamine E/B (M01053)
- Ornithine-ammonia cycle (M00978)

Related pathways:
- Glycolysis / Gluconeogenesis; Citrate cycle (TCA cycle); Pentose phosphate pathway; Ascorbate and aldarate metabolism; Mycolic acid biosynthesis; Ubiquinone and other terpenoid-quinone biosynthesis; Arginine biosynthesis; Purine metabolism; Alanine, aspartate and glutamate metabolism; Tetracycline biosynthesis; Glycine, serine and threonine metabolism; Monobactam biosynthesis; Cysteine and methionine metabolism; Valine, leucine and isoleucine degradation; Valine, leucine and isoleucine biosynthesis; Lysine biosynthesis; Penicillin and cephalosporin biosynthesis; Carbapenem biosynthesis; Histidine metabolism; Tryptophan metabolism; Phenylalanine, tyrosine and tryptophan biosynthesis; Novobiocin biosynthesis; Phenazine biosynthesis; Phosphonate and phosphinate metabolism; Cyanoamino acid metabolism; Starch and sucrose metabolism; Streptomycin biosynthesis; Polyketide sugar unit biosynthesis; Acarbose and validamycin biosynthesis; Glycerophospholipid metabolism; alpha-Linolenic acid metabolism; Glyoxylate and dicarboxylate metabolism; Butanoate metabolism; Riboflavin metabolism; Pantothenate and CoA biosynthesis; Porphyrin metabolism; Terpenoid backbone biosynthesis; Carotenoid biosynthesis; Sesquiterpenoid and triterpenoid biosynthesis; Biosynthesis of various antibiotics; Biosynthesis of various plant secondary metabolites; Biosynthesis of siderophore group nonribosomal peptides; Biosynthesis of vancomycin group antibiotics; Biosynthesis of type II polyketide backbone; Biosynthesis of type II polyketide products; Biosynthesis of enediyne antibiotics
